Pathway: Biosynthesis of cofactors - Pantoea stewartii subsp. stewartii (part 1 of 2)
KEGG pathway pstw01240
Organism: Pantoea stewartii subsp. stewartii (Prokaryotes > Bacteria > Enterobacteria > Pantoea)
Projected from a reference pathway through KEGG orthologs, so not all of it need apply to this organism.
Class: Pathway map

[Heme biosynthesis, plants and bacteria, glutamate => heme (module M00121, complete in this genome)]
Step 1: L-Glutamate => L-Glutamyl-tRNA(Glu). tRNA(Glu) + L-Glutamate + ATP <=> L-Glutamyl-tRNA(Glu) + Diphosphate + AMP (R05578, EC 6.1.1.17). Catalysed by glutamyl-tRNA synthetase: DSJ_18270.
Step 2: L-Glutamyl-tRNA(Glu) => (S)-4-Amino-5-oxopentanoate. L-Glutamyl-tRNA(Glu) + NADPH + H+ <=> (S)-4-Amino-5-oxopentanoate + tRNA(Glu) + NADP+ (R04109, EC 1.2.1.70). Catalysed by glutamyl-tRNA reductase: DSJ_12570.
Step 3: (S)-4-Amino-5-oxopentanoate => 5-Aminolevulinate. 5-Aminolevulinate <=> (S)-4-Amino-5-oxopentanoate (R02272, EC 5.4.3.8). Catalysed by glutamate-1-semialdehyde 2,1-aminomutase: DSJ_06575.
Step 4: 5-Aminolevulinate => Porphobilinogen. 2 5-Aminolevulinate <=> Porphobilinogen + 2 H2O (R00036, EC 4.2.1.24). Catalysed by porphobilinogen synthase: DSJ_01360.
Step 5: Porphobilinogen => Hydroxymethylbilane. 4 Porphobilinogen + H2O <=> Hydroxymethylbilane + 4 Ammonia (R00084, EC 2.5.1.61). Catalysed by hydroxymethylbilane synthase: DSJ_22100.
Step 6: Hydroxymethylbilane => Uroporphyrinogen III. Hydroxymethylbilane <=> Uroporphyrinogen III + H2O (R03165, EC 4.2.1.75). Catalysed by uroporphyrinogen-III synthase: DSJ_22105.
Step 7: Uroporphyrinogen III => Coproporphyrinogen III. Uroporphyrinogen III <=> Coproporphyrinogen III + 4 CO2 (R03197, EC 4.1.1.37). Catalysed by uroporphyrinogen decarboxylase: DSJ_01900.
Step 8: Coproporphyrinogen III => Protoporphyrinogen IX. Coproporphyrinogen III + Oxygen <=> Protoporphyrinogen IX + 2 CO2 + 2 H2O (R03220, EC 1.3.3.3). Catalysed by coproporphyrinogen III oxidase: DSJ_18410. Alternatively: Coproporphyrinogen III + 2 S-Adenosyl-L-methionine <=> Protoporphyrinogen IX + 2 CO2 + 2 L-Methionine + 2 5'-Deoxyadenosine (R06895, EC 1.3.98.3). Catalysed by oxygen-independent coproporphyrinogen III oxidase: DSJ_00235.
Step 9: Protoporphyrinogen IX => Protoporphyrin. Protoporphyrinogen IX + 3 Quinone <=> Protoporphyrin + 3 Hydroquinone (R09489, EC 1.3.5.3). Catalysed by menaquinone-dependent protoporphyrinogen oxidase: DSJ_21850.
Step 10: Protoporphyrin => Heme. Protoporphyrin + Fe2+ <=> Heme + 2 H+ (R00310, EC 4.98.1.1). Catalysed by protoporphyrin/coproporphyrin ferrochelatase: DSJ_11810.

[Pimeloyl-ACP biosynthesis, BioC-BioH pathway, malonyl-ACP => pimeloyl-ACP (module M00572, complete in this genome)]
Step 1: Malonyl-[acyl-carrier protein] => Malonyl-[acp] methyl ester. S-Adenosyl-L-methionine + Malonyl-[acyl-carrier protein] <=> S-Adenosyl-L-homocysteine + Malonyl-[acp] methyl ester (R09543, EC 2.1.1.197). Catalysed by malonyl-CoA O-methyltransferase: DSJ_08550.
Step 2: Malonyl-[acp] methyl ester => 3-Ketoglutaryl-[acp] methyl ester. Malonyl-[acp] methyl ester + Malonyl-[acyl-carrier protein] <=> 3-Ketoglutaryl-[acp] methyl ester + CO2 + Acyl-carrier protein (R10115, EC 2.3.1.179, 2.3.1.41). Catalysed by 3-oxoacyl-[acyl-carrier-protein] synthase I: DSJ_17300; 3-oxoacyl-[acyl-carrier-protein] synthase II: DSJ_10675.
Step 3: 3-Ketoglutaryl-[acp] methyl ester => 3-Hydroxyglutaryl-[acp] methyl ester. 3-Ketoglutaryl-[acp] methyl ester + NADPH + H+ <=> 3-Hydroxyglutaryl-[acp] methyl ester + NADP+ (R10116, EC 1.1.1.100). Catalysed by 3-oxoacyl-[acyl-carrier protein] reductase: fabG (DSJ_10665), DSJ_13850.
Step 4: 3-Hydroxyglutaryl-[acp] methyl ester => Enoylglutaryl-[acp] methyl ester. 3-Hydroxyglutaryl-[acp] methyl ester <=> Enoylglutaryl-[acp] methyl ester + H2O (R10117, EC 4.2.1.59). Catalysed by 3-hydroxyacyl-[acyl-carrier-protein] dehydratase: DSJ_06695.
Step 5: Enoylglutaryl-[acp] methyl ester => Glutaryl-[acp] methyl ester. Enoylglutaryl-[acp] methyl ester + NADPH + H+ <=> Glutaryl-[acp] methyl ester + NADP+ (R10118, EC 1.3.1.10). Catalysed by enoyl-[acyl-carrier protein] reductase I: DSJ_14395.
Step 6: Glutaryl-[acp] methyl ester => 3-Ketopimeloyl-[acp] methyl ester. Glutaryl-[acp] methyl ester + Malonyl-[acyl-carrier protein] <=> 3-Ketopimeloyl-[acp] methyl ester + CO2 + Acyl-carrier protein (R10119, EC 2.3.1.179, 2.3.1.41). Catalysed by 3-oxoacyl-[acyl-carrier-protein] synthase I: DSJ_17300; 3-oxoacyl-[acyl-carrier-protein] synthase II: DSJ_10675.
Step 7: 3-Ketopimeloyl-[acp] methyl ester => 3-Hydroxypimeloyl-[acp] methyl ester. 3-Ketopimeloyl-[acp] methyl ester + NADPH + H+ <=> 3-Hydroxypimeloyl-[acp] methyl ester + NADP+ (R10120, EC 1.1.1.100). Catalysed by 3-oxoacyl-[acyl-carrier protein] reductase: fabG, DSJ_13850.
Step 8: 3-Hydroxypimeloyl-[acp] methyl ester => Enoylpimeloyl-[acp] methyl ester. 3-Hydroxypimeloyl-[acp] methyl ester <=> Enoylpimeloyl-[acp] methyl ester + H2O (R10121, EC 4.2.1.59). Catalysed by 3-hydroxyacyl-[acyl-carrier-protein] dehydratase: DSJ_06695.
Step 9: Enoylpimeloyl-[acp] methyl ester => Pimeloyl-[acyl-carrier protein] methyl ester. Enoylpimeloyl-[acp] methyl ester + NADPH + H+ <=> Pimeloyl-[acyl-carrier protein] methyl ester + NADP+ (R10122, EC 1.3.1.10). Catalysed by enoyl-[acyl-carrier protein] reductase I: DSJ_14395.
Step 10: Pimeloyl-[acyl-carrier protein] methyl ester => Pimeloyl-[acyl-carrier protein]. Pimeloyl-[acyl-carrier protein] methyl ester + H2O <=> Pimeloyl-[acyl-carrier protein] + Methanol (R09725, EC 3.1.1.85). Catalysed by pimeloyl-[acyl-carrier protein] methyl ester esterase: DSJ_01050.

[Riboflavin biosynthesis, plants and bacteria, GTP => riboflavin/FMN/FAD (module M00125, complete in this genome)]
Step 1: GTP => 2,5-Diamino-6-(5-phospho-D-ribosylamino)pyrimidin-4(3H)-one. GTP + 4 H2O <=> Formate + 2,5-Diamino-6-(5-phospho-D-ribosylamino)pyrimidin-4(3H)-one + 2 Orthophosphate (R00425, EC 3.5.4.25). Catalysed by GTP cyclohydrolase II: DSJ_14485.
Step 2: 2,5-Diamino-6-(5-phospho-D-ribosylamino)pyrimidin-4(3H)-one => 5-Amino-6-(5'-phosphoribosylamino)uracil. 2,5-Diamino-6-(5-phospho-D-ribosylamino)pyrimidin-4(3H)-one + H2O <=> 5-Amino-6-(5'-phosphoribosylamino)uracil + Ammonia (R03459, EC 3.5.4.26). Catalysed by diaminohydroxyphosphoribosylaminopyrimidine deaminase / 5-amino-6-(5-phosphoribosylamino)uracil reductase: DSJ_19305.
Step 3: 5-Amino-6-(5'-phosphoribosylamino)uracil => 5-Amino-6-(5'-phospho-D-ribitylamino)uracil. 5-Amino-6-(5'-phospho-D-ribitylamino)uracil + NADP+ <=> 5-Amino-6-(5'-phosphoribosylamino)uracil + NADPH + H+ (R03458, EC 1.1.1.193). Catalysed by diaminohydroxyphosphoribosylaminopyrimidine deaminase / 5-amino-6-(5-phosphoribosylamino)uracil reductase: DSJ_19305.
Step 4: 5-Amino-6-(5'-phospho-D-ribitylamino)uracil => 5-Amino-6-(1-D-ribitylamino)uracil. 5-Amino-6-(5'-phospho-D-ribitylamino)uracil + H2O <=> 5-Amino-6-(1-D-ribitylamino)uracil + Orthophosphate (R07280, EC 3.1.3.104). Catalysed by FMN hydrolase / 5-amino-6-(5-phospho-D-ribitylamino)uracil phosphatase: DSJ_22070.
Step 5: New starting compound: D-Ribulose 5-phosphate => L-3,4-Dihydroxybutan-2-one 4-phosphate. D-Ribulose 5-phosphate <=> L-3,4-Dihydroxybutan-2-one 4-phosphate + Formate (R07281, EC 4.1.99.12). Catalysed by 3,4-dihydroxy 2-butanone 4-phosphate synthase: DSJ_20540.
Step 6: 5-Amino-6-(1-D-ribitylamino)uracil + L-3,4-Dihydroxybutan-2-one 4-phosphate => 6,7-Dimethyl-8-(D-ribityl)lumazine. 5-Amino-6-(1-D-ribitylamino)uracil + L-3,4-Dihydroxybutan-2-one 4-phosphate <=> 6,7-Dimethyl-8-(D-ribityl)lumazine + 2 H2O + Orthophosphate (R04457, EC 2.5.1.78). Catalysed by 6,7-dimethyl-8-ribityllumazine synthase: DSJ_19300, DSJ_25580.
Step 7: 6,7-Dimethyl-8-(D-ribityl)lumazine => Riboflavin. 2 6,7-Dimethyl-8-(D-ribityl)lumazine <=> Riboflavin + 5-Amino-6-(1-D-ribitylamino)uracil (R00066, EC 2.5.1.9). Catalysed by riboflavin synthase: DSJ_13025.
Step 8: Riboflavin => FMN. ATP + Riboflavin <=> ADP + FMN (R00549, EC 2.7.1.26). Catalysed by riboflavin kinase / FMN adenylyltransferase: DSJ_06015.
Step 9: FMN => FAD. ATP + FMN <=> Diphosphate + FAD (R00161, EC 2.7.7.2). Catalysed by riboflavin kinase / FMN adenylyltransferase: DSJ_06015.

[Ubiquinone biosynthesis, prokaryotes, chorismate (+ polyprenyl-PP) => ubiquinol (module M00117, complete in this genome)]
Step 1: Chorismate <=> 4-Hydroxybenzoate. 4-Hydroxybenzoate + Pyruvate <=> Chorismate (R01302, EC 4.1.3.40). Catalysed by chorismate lyase: DSJ_03055.
Step 2: 4-Hydroxybenzoate + all-trans-Polyprenyl diphosphate => 4-Hydroxy-3-polyprenylbenzoate. all-trans-Polyprenyl diphosphate + 4-Hydroxybenzoate <=> 4-Hydroxy-3-polyprenylbenzoate + Diphosphate (R05000, EC 2.5.1.39). Catalysed by 4-hydroxybenzoate polyprenyltransferase: DSJ_03060.
Step 3: 4-Hydroxy-3-polyprenylbenzoate => 2-Polyprenylphenol. 2-Polyprenylphenol + CO2 <=> 4-Hydroxy-3-polyprenylbenzoate (R04985, EC 4.1.1.98). Catalysed by 4-hydroxy-3-polyprenylbenzoate decarboxylase: DSJ_21885; flavin prenyltransferase: DSJ_17205.
Step 4: 2-Polyprenylphenol => 2-Polyprenyl-6-hydroxyphenol. 2-Polyprenylphenol + NADPH + H+ + Oxygen <=> 2-Polyprenyl-6-hydroxyphenol + NADP+ + H2O (R08768, EC 1.14.13.240). Catalysed by 2-polyprenylphenol 6-hydroxylase: DSJ_04780.
Step 5: 2-Polyprenyl-6-hydroxyphenol => 2-Polyprenyl-6-methoxyphenol. 2-Polyprenyl-6-hydroxyphenol + S-Adenosyl-L-methionine <=> 2-Polyprenyl-6-methoxyphenol + S-Adenosyl-L-homocysteine (R08769, EC 2.1.1.222). Catalysed by 2-polyprenyl-6-hydroxyphenyl methylase / 3-demethylubiquinone-9 3-methyltransferase: DSJ_16960.
Step 6: 2-Polyprenyl-6-methoxyphenol => 2-Methoxy-6-all-trans-polyprenyl-1,4-benzoquinol. 2-Polyprenyl-6-methoxyphenol + Oxygen <=> 2-Methoxy-6-all-trans-polyprenyl-1,4-benzoquinol + H2O (R12658, EC 1.14.13.-). Catalysed by 2-octaprenyl-6-methoxyphenol hydroxylase: DSJ_04775.
Step 7: 2-Methoxy-6-all-trans-polyprenyl-1,4-benzoquinol => 5-Methoxy-2-methyl-3-(all-trans-polyprenyl)benzene-1,4-diol. S-Adenosyl-L-methionine + 2-Methoxy-6-all-trans-polyprenyl-1,4-benzoquinol <=> S-Adenosyl-L-homocysteine + 5-Methoxy-2-methyl-3-(all-trans-polyprenyl)benzene-1,4-diol (R09737, EC 2.1.1.201). Catalysed by demethylmenaquinone methyltransferase / 2-methoxy-6-polyprenyl-1,4-benzoquinol methylase: DSJ_21925.
Step 8: 5-Methoxy-2-methyl-3-(all-trans-polyprenyl)benzene-1,4-diol => 3-Demethylubiquinol. 5-Methoxy-2-methyl-3-(all-trans-polyprenyl)benzene-1,4-diol + Reduced acceptor + Oxygen <=> 3-Demethylubiquinol + Acceptor + H2O (R12067, EC 1.14.99.60). Catalysed by 3-demethoxyubiquinol 3-hydroxylase: ubiF (DSJ_08115).
Step 9: 3-Demethylubiquinol => Ubiquinol. S-Adenosyl-L-methionine + 3-Demethylubiquinol <=> S-Adenosyl-L-homocysteine + Ubiquinol (R12657, EC 2.1.1.64). Catalysed by 2-polyprenyl-6-hydroxyphenyl methylase / 3-demethylubiquinone-9 3-methyltransferase: DSJ_16960.

[Siroheme biosynthesis, glutamyl-tRNA => siroheme (module M00846, complete in this genome)]
Step 1: L-Glutamyl-tRNA(Glu) => (S)-4-Amino-5-oxopentanoate. Reaction R04109 (DSJ_12570), as in step 2 of module M00121.
Step 2: (S)-4-Amino-5-oxopentanoate => 5-Aminolevulinate. Reaction R02272 (DSJ_06575), as in step 3 of module M00121.
Step 3: 5-Aminolevulinate => Porphobilinogen. Reaction R00036 (DSJ_01360), as in step 4 of module M00121.
Step 4: Porphobilinogen => Hydroxymethylbilane. Reaction R00084 (DSJ_22100), as in step 5 of module M00121.
Step 5: Hydroxymethylbilane => Uroporphyrinogen III. Reaction R03165 (DSJ_22105), as in step 6 of module M00121.
Step 6: Uroporphyrinogen III => Precorrin 2. 2 S-Adenosyl-L-methionine + Uroporphyrinogen III <=> 2 S-Adenosyl-L-homocysteine + Precorrin 2 (R03194, EC 2.1.1.107). Catalysed by uroporphyrin-III C-methyltransferase / precorrin-2 dehydrogenase / sirohydrochlorin ferrochelatase: DSJ_05250; uroporphyrin-III C-methyltransferase: DSJ_12685; uroporphyrin-III C-methyltransferase: DSJ_22110.
Step 7: Precorrin 2 => Sirohydrochlorin. Precorrin 2 + NAD+ <=> Sirohydrochlorin + NADH + H+ (R03947, EC 1.3.1.76). Catalysed by uroporphyrin-III C-methyltransferase / precorrin-2 dehydrogenase / sirohydrochlorin ferrochelatase: DSJ_05250.
Step 8: Sirohydrochlorin => Siroheme. Siroheme + 2 H+ <=> Fe2+ + Sirohydrochlorin (R02864, EC 4.99.1.4). Catalysed by uroporphyrin-III C-methyltransferase / precorrin-2 dehydrogenase / sirohydrochlorin ferrochelatase: DSJ_05250.

[Ubiquinone biosynthesis, O2-independent, prokaryotes, chorismate (+ polyprenyl-PP) => ubiquinol (module M00989, complete in this genome)]
Step 1: Chorismate <=> 4-Hydroxybenzoate. Reaction R01302 (DSJ_03055), as in step 1 of module M00117.
Step 2: 4-Hydroxybenzoate + all-trans-Polyprenyl diphosphate => 4-Hydroxy-3-polyprenylbenzoate. Reaction R05000 (DSJ_03060), as in step 2 of module M00117.
Step 3: 4-Hydroxy-3-polyprenylbenzoate => 2-Polyprenylphenol. Reaction R04985 (DSJ_21885, DSJ_17205), as in step 3 of module M00117.
Step 4: 2-Polyprenylphenol => 2-Polyprenyl-6-hydroxyphenol. 2-Polyprenylphenol + Prephenate + Acceptor <=> 2-Polyprenyl-6-hydroxyphenol + Phenylpyruvate + CO2 + Reduced acceptor (R13439, EC 1.97.1.15). Catalysed by 2-(all-trans-polyprenyl)phenol 6-hydroxylase (prephenate) UbiU: DSJ_04115; 2-(all-trans-polyprenyl)phenol 6-hydroxylase (prephenate) UbiV: DSJ_04110.
Step 5: 2-Polyprenyl-6-hydroxyphenol => 2-Polyprenyl-6-methoxyphenol. Reaction R08769 (DSJ_16960), as in step 5 of module M00117.
Step 6: 2-Polyprenyl-6-methoxyphenol => 2-Methoxy-6-all-trans-polyprenyl-1,4-benzoquinol. 2-Polyprenyl-6-methoxyphenol + Prephenate + Acceptor <=> 2-Methoxy-6-all-trans-polyprenyl-1,4-benzoquinol + Phenylpyruvate + CO2 + Reduced acceptor (R13440, EC 1.97.1.15). Catalysed by 2-(all-trans-polyprenyl)phenol 6-hydroxylase (prephenate) UbiU: DSJ_04115; 2-(all-trans-polyprenyl)phenol 6-hydroxylase (prephenate) UbiV: DSJ_04110.
Step 7: 2-Methoxy-6-all-trans-polyprenyl-1,4-benzoquinol => 5-Methoxy-2-methyl-3-(all-trans-polyprenyl)benzene-1,4-diol. Reaction R09737 (DSJ_21925), as in step 7 of module M00117.
Step 8: 5-Methoxy-2-methyl-3-(all-trans-polyprenyl)benzene-1,4-diol => 3-Demethylubiquinol. 5-Methoxy-2-methyl-3-(all-trans-polyprenyl)benzene-1,4-diol + Prephenate + Acceptor <=> 3-Demethylubiquinol + Phenylpyruvate + CO2 + Reduced acceptor (R13441, EC 1.97.1.15). Catalysed by 2-(all-trans-polyprenyl)phenol 6-hydroxylase (prephenate) UbiU: DSJ_04115; 2-(all-trans-polyprenyl)phenol 6-hydroxylase (prephenate) UbiV: DSJ_04110.
Step 9: 3-Demethylubiquinol => Ubiquinol. Reaction R12657 (DSJ_16960), as in step 9 of module M00117.

[Tetrahydrofolate biosynthesis, GTP => THF (module M00126, complete in this genome)]
Step 1: GTP => Formamidopyrimidine nucleoside triphosphate. GTP + H2O <=> Formamidopyrimidine nucleoside triphosphate (R00428, EC 3.5.4.16). Catalysed by GTP cyclohydrolase IA: DSJ_16330.
Step 2: Formamidopyrimidine nucleoside triphosphate => 2,5-Diaminopyrimidine nucleoside triphosphate. Formamidopyrimidine nucleoside triphosphate + H2O <=> 2,5-Diaminopyrimidine nucleoside triphosphate + Formate (R05046, EC 3.5.4.16). Catalysed by GTP cyclohydrolase IA: DSJ_16330.
Step 3: 2,5-Diaminopyrimidine nucleoside triphosphate <=> 2,5-Diamino-6-(5'-triphosphoryl-3',4'-trihydroxy-2'-oxopentyl)-amino-4-oxopyrimidine (R05048, EC 3.5.4.16). Catalysed by GTP cyclohydrolase IA: DSJ_16330.
Step 4: 2,5-Diamino-6-(5'-triphosphoryl-3',4'-trihydroxy-2'-oxopentyl)-amino-4-oxopyrimidine => 7,8-Dihydroneopterin 3'-triphosphate. 7,8-Dihydroneopterin 3'-triphosphate + H2O <=> 2,5-Diamino-6-(5'-triphosphoryl-3',4'-trihydroxy-2'-oxopentyl)-amino-4-oxopyrimidine (R04639, EC 3.5.4.16). Catalysed by GTP cyclohydrolase IA: DSJ_16330.
Step 5: 7,8-Dihydroneopterin 3'-triphosphate => Dihydroneopterin phosphate. 7,8-Dihydroneopterin 3'-triphosphate + H2O <=> Dihydroneopterin phosphate + Diphosphate (R04638, EC 3.6.1.67). Catalysed by dihydroneopterin triphosphate diphosphatase: DSJ_15300.
Step 6: Dihydroneopterin phosphate => 7,8-Dihydroneopterin. Reaction R04621. No gene is listed for this step.
Step 7: 7,8-Dihydroneopterin => 6-(Hydroxymethyl)-7,8-dihydropterin. 7,8-Dihydroneopterin <=> Glycolaldehyde + 6-(Hydroxymethyl)-7,8-dihydropterin (R03504, EC 4.1.2.25). Catalysed by 7,8-dihydroneopterin aldolase/epimerase/oxygenase: DSJ_20580.
Step 8: 6-(Hydroxymethyl)-7,8-dihydropterin => 6-Hydroxymethyl-7,8-dihydropterin diphosphate. ATP + 6-(Hydroxymethyl)-7,8-dihydropterin <=> AMP + 6-Hydroxymethyl-7,8-dihydropterin diphosphate (R03503, EC 2.7.6.3). Catalysed by 2-amino-4-hydroxy-6-hydroxymethyldihydropteridine diphosphokinase: DSJ_06515.
Step 9: From the product of step 7: 6-(Hydroxymethyl)-7,8-dihydropterin => Dihydropteroate. 6-(Hydroxymethyl)-7,8-dihydropterin + 4-Aminobenzoate <=> Dihydropteroate + H2O (R03066, EC 2.5.1.15). Catalysed by dihydropteroate synthase: DSJ_04035.
Step 10: From the product of step 8: 6-Hydroxymethyl-7,8-dihydropterin diphosphate => Dihydropteroate. 6-Hydroxymethyl-7,8-dihydropterin diphosphate + 4-Aminobenzoate <=> Diphosphate + Dihydropteroate (R03067, EC 2.5.1.15). Catalysed by dihydropteroate synthase: DSJ_04035.
Step 11: Dihydropteroate => Dihydrofolate. ATP + Dihydropteroate + L-Glutamate <=> ADP + Orthophosphate + Dihydrofolate (R02237, EC 6.3.2.12, 6.3.2.17). Catalysed by dihydrofolate synthase / folylpolyglutamate synthase: DSJ_17225.
Step 12: Dihydrofolate <=> Tetrahydrofolate. Tetrahydrofolate + NAD+ <=> Dihydrofolate + NADH + H+ (R00936, EC 1.5.1.3). Catalysed by dihydrofolate reductase: folA (DSJ_06060). Alternatively: Tetrahydrofolate + NADP+ <=> Dihydrofolate + NADPH + H+ (R00939, EC 1.5.1.3). Catalysed by dihydrofolate reductase: folA.

[Pyridoxal phosphate biosynthesis, erythrose-4P => pyridoxal-P (module M00124, complete in this genome)]
Step 1: D-Erythrose 4-phosphate <=> 4-Phospho-D-erythronate. D-Erythrose 4-phosphate + NAD+ + H2O <=> 4-Phospho-D-erythronate + NADH + H+ (R01825, EC 1.2.1.72). Catalysed by D-erythrose 4-phosphate dehydrogenase: DSJ_04700.
Step 2: 4-Phospho-D-erythronate <=> 2-Oxo-3-hydroxy-4-phosphobutanoate. 4-Phospho-D-erythronate + NAD+ <=> 2-Oxo-3-hydroxy-4-phosphobutanoate + NADH + H+ (R04210, EC 1.1.1.290). Catalysed by erythronate-4-phosphate dehydrogenase: DSJ_17250.
Step 3: 2-Oxo-3-hydroxy-4-phosphobutanoate <=> O-Phospho-4-hydroxy-L-threonine. O-Phospho-4-hydroxy-L-threonine + 2-Oxoglutarate <=> 2-Oxo-3-hydroxy-4-phosphobutanoate + L-Glutamate (R05085, EC 2.6.1.52). Catalysed by phosphoserine aminotransferase: DSJ_09535.
Step 4: O-Phospho-4-hydroxy-L-threonine => 2-Amino-3-oxo-4-phosphonooxybutyrate. O-Phospho-4-hydroxy-L-threonine + NAD+ <=> 2-Amino-3-oxo-4-phosphonooxybutyrate + NADH + H+ (R05681, EC 1.1.1.262). Catalysed by 4-hydroxythreonine-4-phosphate dehydrogenase: DSJ_06080.
Step 5: 2-Amino-3-oxo-4-phosphonooxybutyrate => 3-Amino-2-oxopropyl phosphate. 2-Amino-3-oxo-4-phosphonooxybutyrate <=> 3-Amino-2-oxopropyl phosphate + CO2 (R07406, EC 1.1.1.262). Catalysed by 4-hydroxythreonine-4-phosphate dehydrogenase: DSJ_06080.
Step 6: 3-Amino-2-oxopropyl phosphate => Pyridoxine phosphate. 3-Amino-2-oxopropyl phosphate + 1-Deoxy-D-xylulose 5-phosphate <=> Pyridoxine phosphate + Orthophosphate + 2 H2O (R05838, EC 2.6.99.2). Catalysed by pyridoxine 5-phosphate synthase: DSJ_07140.
Step 7: Pyridoxine phosphate => Pyridoxal phosphate. Pyridoxine phosphate + Oxygen <=> Hydrogen peroxide + Pyridoxal phosphate (R00278, EC 1.4.3.5). Catalysed by pyridoxamine 5'-phosphate oxidase: DSJ_13240.

[De novo pyrimidine biosynthesis, glutamine (+ PRPP) => UMP (module M00051, complete in this genome)]
Step 1: L-Glutamine => Carbamoyl phosphate. 2 ATP + L-Glutamine + HCO3- + H2O <=> 2 ADP + Orthophosphate + L-Glutamate + Carbamoyl phosphate (R00575, EC 6.3.5.5). Catalysed by carbamoyl-phosphate synthase large subunit: DSJ_06050; carbamoyl-phosphate synthase small subunit: DSJ_06045.
Step 2: Carbamoyl phosphate => N-Carbamoyl-L-aspartate. Carbamoyl phosphate + L-Aspartate <=> Orthophosphate + N-Carbamoyl-L-aspartate (R01397, EC 2.1.3.2). Catalysed by aspartate carbamoyltransferase catalytic subunit: DSJ_04225; aspartate carbamoyltransferase regulatory subunit: DSJ_04220.
Step 3: N-Carbamoyl-L-aspartate => (S)-Dihydroorotate. (S)-Dihydroorotate + H2O <=> N-Carbamoyl-L-aspartate (R01993, EC 3.5.2.3). Catalysed by dihydroorotase: DSJ_10500, DSJ_21330.
Step 4: (S)-Dihydroorotate => Orotate. (S)-Dihydroorotate + Quinone <=> Orotate + Hydroquinone (R01868, EC 1.3.5.2). Catalysed by dihydroorotate dehydrogenase: DSJ_09690.
Step 5: Orotate + 5-Phospho-alpha-D-ribose 1-diphosphate => Orotidine 5'-phosphate. Orotidine 5'-phosphate + Diphosphate <=> Orotate + 5-Phospho-alpha-D-ribose 1-diphosphate (R01870, EC 2.4.2.10). Catalysed by orotate phosphoribosyltransferase: DSJ_02410.
Step 6: Orotidine 5'-phosphate => UMP. Orotidine 5'-phosphate <=> UMP + CO2 (R00965, EC 4.1.1.23). Catalysed by orotidine-5'-phosphate decarboxylase: DSJ_14465.

[Pyrimidine ribonucleotide biosynthesis, UMP => UDP/UTP,CDP/CTP (module M00052, complete in this genome)]
Step 1: UMP <=> UDP. ATP + UMP <=> ADP + UDP (R00158, EC 2.7.4.22). Catalysed by uridylate kinase: DSJ_06650.
Step 2: UDP <=> UTP. ATP + UDP <=> ADP + UTP (R00156, EC 2.7.4.6). Catalysed by nucleoside-diphosphate kinase: DSJ_07520.
